One subsystem of KBase model GCF_000341385.1, a genome-scale metabolic model of Bartonella vinsonii subsp. berkhoffii str. Winnie: 3 reactions and 3 genes.
The model file names no subsystems; reactions are grouped by the subsystem or pathway that their identifiers have in BiGG, VMH, KEGG or MetaCyc, so a group may be only a fragment of its pathway.

- ATP + L-Alanine + UDP-MurNAc → ADP + Phosphate + H+ + UDP-N-acetylmuramoyl-L-alanine in the cytosol. UDP-N-acetylmuramate:L-alanine ligase (ADP-forming) (EC 6.3.2.8), encoded by BVWIN_RS05085. KEGG R03193.
- ATP + D-Glutamate + UDP-N-acetylmuramoyl-L-alanine → ADP + Phosphate + H+ + UDP-N-acetylmuramoyl-L-alanyl-D-glutamate in the cytosol. UDP-N-acetylmuramoyl-L-alanine:D-glutamate ligase(ADP-forming) (EC 6.3.2.9), encoded by BVWIN_RS05100. KEGG R02783.
- L-Glutamate ⇌ D-Glutamate in the cytosol. glutamate racemase (EC 5.1.1.3), encoded by BVWIN_RS03705. KEGG R00260.

Genes: BVWIN_RS05085, BVWIN_RS05100, BVWIN_RS03705

Subsystem: D-Glutamine and D-glutamate metabolism